Nucleotides and nucleic acids in an organism or community that the file does not name
Subsystem of GCF_019125695.1 (pascalaldo/bigg_models_data), a genome-scale metabolic model of an organism or community that the file does not name. It holds 7 reactions and 3 genes.
The model file names no subsystems; reactions are grouped by the subsystem or pathway that their identifiers have in BiGG, VMH, KEGG or MetaCyc, so a group may be only a fragment of its pathway.

reaction | equation | compartment | EC | gene rule | PMID
ADADir: Deoxycytidine kinase | ATP + Deoxycytidine -> ADP + DCMP + H+ | cytosol | 2.7.1.145, 2.7.1.213, 2.7.1.74 | CLOINNGCF_019125695_17735 | -
NADK1: NAD kinase  GTP | GTP + NAD+ -> GDP + H+ + NADP+ | cytosol | 2.7.1.23 | CLOINNGCF_019125695_13060 | -
NADK2: NAD kinase  dATP | DATP + NAD+ -> DADP + H+ + NADP+ | cytosol | 2.7.1.23 | CLOINNGCF_019125695_13060 | -
NADK3: NAD kinase  dGTP | DGTP + NAD+ -> DGDP + H+ + NADP+ | cytosol | 2.7.1.23 | CLOINNGCF_019125695_13060 | -
NADK4: NAD kinase  dCTP | DCTP + NAD+ -> DCDP + H+ + NADP+ | cytosol | 2.7.1.23 | CLOINNGCF_019125695_13060 | -
NADK5: NAD kinase  dTTP | DTTP + NAD+ -> DTDP + H+ + NADP+ | cytosol | 2.7.1.23 | CLOINNGCF_019125695_13060 | -
PRAIS_1: Phosphoribosylaminoimidazole synthetase | ATP + 2-(Formamido)-N1-(5-phospho-D-ribosyl)acetamidine -> ADP + 5-amino-1-(5-phospho-D-ribosyl)imidazole + H+ + Phosphate | cytosol | 6.3.3.1 | CLOINNGCF_019125695_12820 | -

Genes: CLOINNGCF_019125695_17735, CLOINNGCF_019125695_13060, CLOINNGCF_019125695_12820